# Cardiolipin Biosynthesis CL(a-13:0/16:0/i-16:0/i-19:0) (SMP0685035)

Organism: Rattus norvegicus
Category: Metabolite Pathway / Metabolic
Propagated by homology from SMP0234798

## Summary
Cardiolipin (CL) is an important component of the inner mitochondrial membrane where it constitutes about 20% of the total lipid composition. It is essential for the optimal function of numerous enzymes that are involved in mitochondrial energy metabolism (Wikipedia). Cardiolipin biosynthesis occurs mainly in the mitochondria, but there also exists an alternative synthesis route for CDP-diacylglycerol that takes place in the endoplasmic reticulum. This second route may supplement this pathway. All membrane-localized enzymes are coloured dark green in the image. First, dihydroxyacetone phosphate (or glycerone phosphate) from glycolysis is used by the cytosolic enzyme glycerol-3-phosphate dehydrogenase [NAD(+)] to synthesize sn-glycerol 3-phosphate. Second, the mitochondrial outer membrane enzyme glycerol-3-phosphate acyltransferase esterifies an acyl-group to the sn-1 position of sn-glycerol 3-phosphate to form 1-acyl-sn-glycerol 3-phosphate (lysophosphatidic acid or LPA). Third, the enzyme 1-acyl-sn-glycerol-3-phosphate acyltransferase converts LPA into phosphatidic acid (PA or 1,2-diacyl-sn-glycerol 3-phosphate) by esterifying an acyl-group to the sn-2 position of the glycerol backbone. PA is then transferred to the inner mitochondrial membrane to continue cardiolipin synthesis. Fourth, magnesium-dependent phosphatidate cytidylyltransferase catalyzes the conversion of PA into CDP-diacylglycerol. Fifth, CDP-diacylglycerol--glycerol-3-phosphate 3-phosphatidyltransferase synthesizes phosphatidylglycerophosphate (PGP). Sixth, phosphatidylglycerophosphatase and protein-tyrosine phosphatase dephosphorylates PGP to form phosphatidylglycerol (PG). Last, cardiolipin synthase catalyzes the synthesis of cardiolipin by transferring a phosphatidyl group from a second CDP-diacylglycerol to PG. It requires a divalent metal cation cofactor.

## References
PMID 15057822, PMID 22673903, PMID 15489334, PMID 15632090